1648923.37 (emmamglass/ProbioticsAndWomensHealth): Lipopolysaccharide biosynthesis
Organism: Bacillus paralicheniformis
4 reactions and 4 genes.
The model file names no subsystems; reactions are grouped by the subsystem or pathway that their identifiers have in BiGG, VMH, KEGG or MetaCyc, so a group may be only a fragment of its pathway.
The model names genes by KEGG entries, such as lyj:FKV23_08795. These are probably homologs, not this organism's own genes.

1. CTP:3-deoxy-D-manno-octulosonate cytidylyltransferase, EC 2.7.7.38
   CTP + KDO -> CMP-KDO + PPi + H+  (cytosol)
   Genes: lyj:FKV23_08795

2. Udp-2,3-Bis(3-Hydroxytetradecanoyl)Glucosamine:2,3-Bis-(3-Hydroxytetradecanoyl)-Alpha-D-Glucosaminyl-1-Phosphate 2,3-Bis(3-Hydroxytetradecanoyl)-Glucosaminyltransferase, EC 2.4.1.182
   UDP-2,3-bis(3-hydroxytetradecanoyl)glucosamine + Lipid X <-> Lipid A disaccharide + UDP  (cytosol)
   Genes: bacc:BRDCF_p905

3. (3R)-3-Hydroxymyristoyl-[Acyl-Carrier Protein]:Udp-3-O-[(3R)-3-Hydroxymyristoyl]-Alpha-D-Glucosamine N-Acetyltransferase, EC 2.3.1.191
   UDP-2,3-bis(3-hydroxytetradecanoyl)glucosamine + ACP <-> UDP-3-O-(beta-hydroxymyristoyl)-D-glucosamine + HMA  (cytosol)
   Genes: dsy:DSY3344

4. LpxC deacetylase, EC 3.5.1.108
   UDP-3-O-(beta-hydroxymyristoyl)-N-acetylglucosamine + H2O <-> Acetate + UDP-3-O-(beta-hydroxymyristoyl)-D-glucosamine  (cytosol)
   Genes: bip:Bint_0589